A KEGG organism pathway
Organism: Streptococcus agalactiae 138P (Prokaryotes > Bacteria > Bacilli > Streptococcus)
Projected from a reference pathway through KEGG orthologs, so not all of it need apply to this organism.

## Reactions
- 1D-myo-Inositol 3-phosphate => myo-Inositol. 1D-myo-Inositol 3-phosphate + H2O <=> myo-Inositol + Orthophosphate (R01187, EC 3.1.3.25). Catalysed by myo-inositol-1(or 4)-monophosphatase: V193_04610.
- Inositol 1-phosphate => myo-Inositol. Inositol 1-phosphate + H2O <=> myo-Inositol + Orthophosphate (R01185, EC 3.1.3.25). Catalysed by myo-inositol-1(or 4)-monophosphatase: V193_04610.
- Glycerone phosphate => D-Glyceraldehyde 3-phosphate. D-Glyceraldehyde 3-phosphate <=> Glycerone phosphate (R01015, EC 5.3.1.1). Catalysed by triosephosphate isomerase (TIM): V193_03595.
- myo-Inositol 4-phosphate => myo-Inositol. myo-Inositol 4-phosphate + H2O <=> myo-Inositol + Orthophosphate (R01186, EC 3.1.3.25). Catalysed by myo-inositol-1(or 4)-monophosphatase: V193_04610.
- scyllo-Inositol <=> 2,4,6/3,5-Pentahydroxycyclohexanone. scyllo-Inositol + NADP+ <=> 2,4,6/3,5-Pentahydroxycyclohexanone + NADPH + H+ (R09954, EC 1.1.1.-). Catalysed by scyllo-inositol 2-dehydrogenase (NADP+): V193_06875.

This pathway is Inositol phosphate metabolism - Streptococcus agalactiae 138P.
KEGG pathway sagp00562
Class: Metabolism > Carbohydrate metabolism
